One subsystem of AGORA2 Escherichia coli KTE60, a genome-scale metabolic model of Escherichia coli KTE60, version 2.01: 3 reactions and 4 genes.

1. 2-Isopentenyl-diphosphate:ATP delta2-isopentenyltransferase
   ATP + Dimethylallyl diphosphate + H+ <=> Isopentenyladenosine-5-triphosphate + Diphosphate  (cytosol)
   Genes: WP_000764731.1 or A1SS_RS14480

2. O-Acetyl-L-serine acetate-lyase (adding N6-substituted adenine)
   O-Acetyl-L-serine + trans-Zeatin <=> Acetate + H+ + Lupinate  (cytosol)
   Genes: WP_001109213.1 or WP_001192278.1

3. 2-Isopentenyl-diphosphate:ADP delta2-isopentenyltransferase
   ADP + Dimethylallyl diphosphate + H+ <=> Isopnetenyladenosine-5-diphosphate + Diphosphate  (cytosol)
   Genes: WP_000764731.1 or A1SS_RS14480

Subsystem: Zeatin biosynthesis